Glycerophospholipid metabolism in Barnesiella intestinihominis YIT 11860 (part 2 of 2)
Subsystem of AGORA 1.03 Barnesiella intestinihominis YIT 11860, a genome-scale metabolic model of Barnesiella intestinihominis YIT 11860. It holds 188 reactions and 16 genes.

- CTP + H+ + 1,2-diisohexadecanoyl-sn-glycerol 3-phosphate (14-methyl-pentadecanoyl, iso-C16) => CDP-1,2-diisohexadecanoylglycerol (14-methyl-pentadecanoyl, iso-C16) + Diphosphate in the cytosol. isohexadecanoyl-phosphatidate cytidylyltransferase, encoded by g.27473.CDS.2901.
- CDP-1,2-diisohexadecanoylglycerol (14-methyl-pentadecanoyl, iso-C16) + L-serine => CMP + H+ + Phosphatidylserine (14-methyl-pentadecanoyl, iso-C16) in the cytosol. isohexadecanoyl-CDPdiacylglycerol-serine O-phosphatidyltransferase, encoded by g.27473.CDS.385.
- H+ + Phosphatidylserine (14-methyl-pentadecanoyl, iso-C16) => CO2 + Phosphatidylethanolamine (14-methyl-pentadecanoyl, iso-C16) in the cytosol. isohexadecanoyl-phosphatidylserine decarboxylase, encoded by g.27473.CDS.77.
- 1-anteisopentadecanoyl-sn-glycerol 3-phosphate (12-methyl-tetradecanoyl, anteiso-C15) + fa4coa,Anteiso-C15:0 CoA Anteisopentadecanoyl-CoA => CoA + H+ + 1,2-dianteisopentadecanoyl-sn-glycerol 3-phosphate (12-methyl-tetradecanoyl, anteiso-C15) in the cytosol. anteisopentadecanoyl-1-acylglycerol-3-phosphate O-acyltransferase, encoded by g.27473.CDS.1455.
- CTP + H+ + 1,2-dianteisopentadecanoyl-sn-glycerol 3-phosphate (12-methyl-tetradecanoyl, anteiso-C15) => CDP-1,2-dianteisopentadecanoylglycerol (12-methyl-tetradecanoyl, anteiso-C15) + Diphosphate in the cytosol. anteisopentadecanoyl-phosphatidate cytidylyltransferase, encoded by g.27473.CDS.2901.
- CDP-1,2-dianteisopentadecanoylglycerol (12-methyl-tetradecanoyl, anteiso-C15) + L-serine => CMP + H+ + Phosphatidylserine (12-methyl-tetradecanoyl, anteiso-C15) in the cytosol. anteisopentadecanoyl-CDPdiacylglycerol-serine O-phosphatidyltransferase, encoded by g.27473.CDS.385.
- H+ + Phosphatidylserine (12-methyl-tetradecanoyl, anteiso-C15) => CO2 + Phosphatidylethanolamine (12-methyl-tetradecanoyl, anteiso-C15) in the cytosol. anteisopentadecanoyl-phosphatidylserine decarboxylase, encoded by g.27473.CDS.77.
- 1,2-Diacyl-sn-glycerol (didodecanoyl, n-C12:0) + ATP => ADP + H+ + 1,2-didodecanoyl-sn-glycerol 3-phosphate in the cytosol. diacylglycerol kinase (n-C12:0), encoded by g.27473.CDS.2602.
- CTP + H+ + 1,2-didodecanoyl-sn-glycerol 3-phosphate => CDP-1,2-didodecanoylglycerol + Diphosphate in the cytosol. CDP-diacylglycerol synthetase (n-C12:0) (EC 2.7.7.41), encoded by g.27473.CDS.2901.
- CDP-1,2-didodecanoylglycerol + L-serine => CMP + H+ + phosphatidylserine (didodecanoyl, n-C12:0) in the cytosol. Phosphatidylserine syntase (n-C12:0) (EC 2.7.8.8), encoded by g.27473.CDS.385.
- H+ + phosphatidylserine (didodecanoyl, n-C12:0) => CO2 + phosphatidylethanolamine (didodecanoyl, n-C12:0) in the cytosol. Phosphatidylserine decarboxylase (n-C12:0) (EC 4.1.1.65), encoded by g.27473.CDS.77.
- H2O + phosphatidylethanolamine (didodecanoyl, n-C12:0) => 2-Acyl-sn-glycero-3-phosphoethanolamine (n-C12:0) + laurate + H+ in the cytosol. Phospholipase A1 (phosphatidylethanolamine, n-C12:0), encoded by g.27473.CDS.2098.
- 2-Acyl-sn-glycero-3-phosphoethanolamine (n-C12:0) + H2O => laurate + sn-Glycero-3-phosphoethanolamine + H+ in the cytosol. Lysophospholipase L2 (2-acylglycerophosphoethanolamine, n-C12:0), encoded by g.27473.CDS.1787.
- H2O + phosphatidylethanolamine (didodecanoyl, n-C12:0) => 1-Acyl-sn-glycero-3-phosphoethanolamine (n-C12:0) + laurate + H+ in the cytosol. Phospholipase A2 (phosphatidylethanolamine, n-C12:0), encoded by g.27473.CDS.2098.
- 1-Acyl-sn-glycero-3-phosphoethanolamine (n-C12:0) + H2O => laurate + sn-Glycero-3-phosphoethanolamine + H+ in the cytosol. Lysophospholipase L1 (2-acylglycerophosphoethanolamine, n-C12:0), encoded by g.27473.CDS.1787.
- H2O + 1,2-didodecanoyl-sn-glycerol 3-phosphate => 2-dodecanoyl-sn-glycerol 3-phosphate + laurate in the cytosol. Phospholipase A1 (phosphatidate, n-C12:0), encoded by g.27473.CDS.2098.
- 2-dodecanoyl-sn-glycerol 3-phosphate + H2O => laurate + Glycerol 3-phosphate + 2 H+ in the cytosol. Lysophospholipase L2 (2-acylglycerophosphotidate, n-C12:0) (EC 3.1.1.5), encoded by g.27473.CDS.1787.
- H2O + 1,2-didodecanoyl-sn-glycerol 3-phosphate => 1-acyl-sn-glycerol 3-phosphate(2-) + laurate + H+ in the cytosol. Phospholipase A2 (phosphatidate, n-C12:0), encoded by g.27473.CDS.2098.
- 1-acyl-sn-glycerol 3-phosphate(2-) + Dodecanoyl-ACP (n-C12:0ACP) => acyl carrier protein + 1,2-didodecanoyl-sn-glycerol 3-phosphate in the cytosol. 1-tetradecanoyl-sn-glycerol 3-phosphate O-acyltransferase (n-C12:0) (EC 2.3.1.51), encoded by g.27473.CDS.1455.
- 1-acyl-sn-glycerol 3-phosphate(2-) + H2O => laurate + Glycerol 3-phosphate + H+ in the cytosol. Lysophospholipase L1 (2-acylglycerophosphotidate, n-C12:0), encoded by g.27473.CDS.1787.
- 1,2-Diacyl-sn-glycerol (ditetradecanoyl, n-C14:0) + ATP => ADP + H+ + 1,2-ditetradecanoyl-sn-glycerol 3-phosphate in the cytosol. diacylglycerol kinase (n-C14:0), encoded by g.27473.CDS.2602.
- 1,2-Diacyl-sn-glycerol (ditetradec-7-enoyl, n-C14:1) + ATP => ADP + H+ + 1,2-ditetradec-7-enoyl-sn-glycerol 3-phosphate in the cytosol. diacylglycerol kinase (n-C14:1), encoded by g.27473.CDS.2602.
- CTP + H+ + 1,2-ditetradec-7-enoyl-sn-glycerol 3-phosphate => CDP-1,2-ditetradec-7-enoylglycerol + Diphosphate in the cytosol. CDP-diacylglycerol synthetase (n-C14:1) (EC 2.7.7.41), encoded by g.27473.CDS.2901.
- CDP-1,2-ditetradec-7-enoylglycerol + L-serine => CMP + H+ + phosphatidylserine (ditetradec-7-enoyl, n-C14:1) in the cytosol. Phosphatidylserine syntase (n-C14:1), encoded by g.27473.CDS.385.
- H+ + phosphatidylserine (ditetradec-7-enoyl, n-C14:1) => CO2 + phosphatidylethanolamine (ditetradec-7-enoyl, n-C14:1) in the cytosol. Phosphatidylserine decarboxylase (n-C14:1), encoded by g.27473.CDS.77.
- H2O + phosphatidylethanolamine (ditetradec-7-enoyl, n-C14:1) => 2-Acyl-sn-glycero-3-phosphoethanolamine (n-C14:1) + H+ + tetradecenoate (n-C14:1) in the cytosol. Phospholipase A1 (phosphatidylethanolamine, n-C14:1), encoded by g.27473.CDS.2098.
- 2-Acyl-sn-glycero-3-phosphoethanolamine (n-C14:1) + H2O => sn-Glycero-3-phosphoethanolamine + H+ + tetradecenoate (n-C14:1) in the cytosol. Lysophospholipase L2 (2-acylglycerophosphoethanolamine, n-C14:1), encoded by g.27473.CDS.1787.
- H2O + phosphatidylethanolamine (ditetradec-7-enoyl, n-C14:1) => 1-Acyl-sn-glycero-3-phosphoethanolamine (n-C14:1) + H+ + tetradecenoate (n-C14:1) in the cytosol. Phospholipase A2 (phosphatidylethanolamine, n-C14:1), encoded by g.27473.CDS.2098.
- 1-Acyl-sn-glycero-3-phosphoethanolamine (n-C14:1) + H2O => sn-Glycero-3-phosphoethanolamine + H+ + tetradecenoate (n-C14:1) in the cytosol. Lysophospholipase L1 (2-acylglycerophosphoethanolamine, n-C14:1), encoded by g.27473.CDS.1787.
- H2O + 1,2-ditetradec-7-enoyl-sn-glycerol 3-phosphate => 2-tetradec-7-enoyl-sn-glycerol 3-phosphate + tetradecenoate (n-C14:1) in the cytosol. Phospholipase A1 (phosphatidate, n-C14:1), encoded by g.27473.CDS.2098.
- 2-tetradec-7-enoyl-sn-glycerol 3-phosphate + H2O => Glycerol 3-phosphate + 2 H+ + tetradecenoate (n-C14:1) in the cytosol. Lysophospholipase L2 (2-acylglycerophosphotidate, n-C14:1) (EC 3.1.1.5), encoded by g.27473.CDS.1787.
- H2O + 1,2-ditetradec-7-enoyl-sn-glycerol 3-phosphate => 1-tetradec-7-enoyl-sn-glycerol 3-phosphate + H+ + tetradecenoate (n-C14:1) in the cytosol. Phospholipase A2 (phosphatidate, n-C14:1), encoded by g.27473.CDS.2098.
- 1-tetradec-7-enoyl-sn-glycerol 3-phosphate + cis-tetradec-7-enoyl-[acyl-carrier protein] (n-C14:1) => acyl carrier protein + 1,2-ditetradec-7-enoyl-sn-glycerol 3-phosphate in the cytosol. 1-tetradec-7-enoyl-sn-glycerol 3-phosphate O-acyltransferase (n-C14:1) (EC 2.3.1.51), encoded by g.27473.CDS.1455.
- 1-tetradec-7-enoyl-sn-glycerol 3-phosphate + H2O => Glycerol 3-phosphate + H+ + tetradecenoate (n-C14:1) in the cytosol. Lysophospholipase L1 (2-acylglycerophosphotidate, n-C14:1), encoded by g.27473.CDS.1787.
- 1,2-Diacyl-sn-glycerol (dihexadecanoyl, n-C16:0) + ATP => ADP + H+ + 1,2-dihexadecanoyl-sn-glycerol 3-phosphate in the cytosol. diacylglycerol kinase (n-C16:0) (EC 2.7.1.107), encoded by g.27473.CDS.2602.
- 1,2-Diacyl-sn-glycerol (dihexadec-9-enoyl, n-C16:1) + ATP => ADP + H+ + 1,2-dihexadec-9-enoyl-sn-glycerol 3-phosphate in the cytosol. diacylglycerol kinase (n-C16:1), encoded by g.27473.CDS.2602.
- CTP + H+ + 1,2-dihexadec-9-enoyl-sn-glycerol 3-phosphate => CDP-1,2-dihexadec-9-enoylglycerol + Diphosphate in the cytosol. CDP-diacylglycerol synthetase (n-C16:1) (EC 2.7.7.41), encoded by g.27473.CDS.2901.
- CDP-1,2-dihexadec-9-enoylglycerol + L-serine => CMP + H+ + phosphatidylserine (dihexadec-9-enoyl, n-C16:1) in the cytosol. Phosphatidylserine syntase (n-C16:1) (EC 2.7.8.8), encoded by g.27473.CDS.385.
- H+ + phosphatidylserine (dihexadec-9-enoyl, n-C16:1) => CO2 + phosphatidylethanolamine (dihexadec-9enoyl, n-C16:1) in the cytosol. Phosphatidylserine decarboxylase (n-C16:1) (EC 4.1.1.65), encoded by g.27473.CDS.77.
- H2O + phosphatidylethanolamine (dihexadec-9enoyl, n-C16:1) => 2-Acyl-sn-glycero-3-phosphoethanolamine (n-C16:1) + H+ + Hexadecenoate (n-C16:1) in the cytosol. Phospholipase A1 (phosphatidylethanolamine, n-C16:1), encoded by g.27473.CDS.2098.
- 2-Acyl-sn-glycero-3-phosphoethanolamine (n-C16:1) + H2O => sn-Glycero-3-phosphoethanolamine + H+ + Hexadecenoate (n-C16:1) in the cytosol. Lysophospholipase L2 (2-acylglycerophosphoethanolamine, n-C16:1), encoded by g.27473.CDS.1787.
- H2O + phosphatidylethanolamine (dihexadec-9enoyl, n-C16:1) => 1-Acyl-sn-glycero-3-phosphoethanolamine (n-C16:1) + H+ + Hexadecenoate (n-C16:1) in the cytosol. Phospholipase A2 (phosphatidylethanolamine, n-C16:1), encoded by g.27473.CDS.2098.
- 1-Acyl-sn-glycero-3-phosphoethanolamine (n-C16:1) + H2O => sn-Glycero-3-phosphoethanolamine + H+ + Hexadecenoate (n-C16:1) in the cytosol. Lysophospholipase L1 (2-acylglycerophosphoethanolamine, n-C16:1), encoded by g.27473.CDS.1787.
- H2O + 1,2-dihexadec-9-enoyl-sn-glycerol 3-phosphate => 2-hexadec-9-enoyl-sn-glycerol 3-phosphate + Hexadecenoate (n-C16:1) in the cytosol. Phospholipase A1 (phosphatidate, n-C16:1), encoded by g.27473.CDS.2098.
- 2-hexadec-9-enoyl-sn-glycerol 3-phosphate + H2O => Glycerol 3-phosphate + 2 H+ + Hexadecenoate (n-C16:1) in the cytosol. Lysophospholipase L2 (2-acylglycerophosphotidate, n-C16:1), encoded by g.27473.CDS.1787.
- H2O + 1,2-dihexadec-9-enoyl-sn-glycerol 3-phosphate => 1-hexadec-9-enoyl-sn-glycerol 3-phosphate + H+ + Hexadecenoate (n-C16:1) in the cytosol. Phospholipase A2 (phosphatidate, n-C16:1), encoded by g.27473.CDS.2098.
- 1-hexadec-9-enoyl-sn-glycerol 3-phosphate + cis-hexadec-9-enoyl-[acyl-carrier protein] (n-C16:1) => acyl carrier protein + 1,2-dihexadec-9-enoyl-sn-glycerol 3-phosphate in the cytosol. 1-hexadec-7-enoyl-sn-glycerol 3-phosphate O-acyltransferase (n-C16:1) (EC 2.3.1.51), encoded by g.27473.CDS.1455.
- 1-hexadec-9-enoyl-sn-glycerol 3-phosphate + H2O => Glycerol 3-phosphate + H+ + Hexadecenoate (n-C16:1) in the cytosol. Lysophospholipase L1 (2-acylglycerophosphotidate, n-C16:1), encoded by g.27473.CDS.1787.
- 1,2-Diacyl-sn-glycerol (dioctadecanoyl, n-C18:0) + ATP => ADP + H+ + 1,2-dioctadecanoyl-sn-glycerol 3-phosphate in the cytosol. diacylglycerol kinase (n-C18:0), encoded by g.27473.CDS.2602.
- 1,2-Diacyl-sn-glycerol (dioctadec-11-enoyl, n-C18:1) + ATP => ADP + H+ + 1,2-dioctadec-11-enoyl-sn-glycerol 3-phosphate in the cytosol. diacylglycerol kinase (n-C18:1), encoded by g.27473.CDS.2602.
- CTP + H+ + 1,2-dioctadec-11-enoyl-sn-glycerol 3-phosphate => CDP-1,2-dioctadec-11-enoylglycerol + Diphosphate in the cytosol. CDP-diacylglycerol synthetase (n-C18:1) (EC 2.7.7.41), encoded by g.27473.CDS.2901.
- CDP-1,2-dioctadec-11-enoylglycerol + L-serine => CMP + H+ + phosphatidylserine (dioctadec-11-enoyl, n-C18:1) in the cytosol. Phosphatidylserine syntase (n-C18:1) (EC 2.7.8.8), encoded by g.27473.CDS.385.
- H+ + phosphatidylserine (dioctadec-11-enoyl, n-C18:1) => CO2 + phosphatidylethanolamine (dioctadec-11-enoyl, n-C18:1) in the cytosol. Phosphatidylserine decarboxylase (n-C18:1) (EC 4.1.1.65), encoded by g.27473.CDS.77.
- H2O + phosphatidylethanolamine (dioctadec-11-enoyl, n-C18:1) => 2-Acyl-sn-glycero-3-phosphoethanolamine (n-C18:1) + H+ + octadecenoate (n-C18:1) in the cytosol. Phospholipase A1 (phosphatidylethanolamine, n-C18:1), encoded by g.27473.CDS.2098.
- 2-Acyl-sn-glycero-3-phosphoethanolamine (n-C18:1) + H2O => sn-Glycero-3-phosphoethanolamine + H+ + octadecenoate (n-C18:1) in the cytosol. Lysophospholipase L2 (2-acylglycerophosphoethanolamine, n-C18:1), encoded by g.27473.CDS.1787.
- H2O + phosphatidylethanolamine (dioctadec-11-enoyl, n-C18:1) => 1-Acyl-sn-glycero-3-phosphoethanolamine (n-C18:1) + H+ + octadecenoate (n-C18:1) in the cytosol. Phospholipase A2 (phosphatidylethanolamine, n-C18:1), encoded by g.27473.CDS.2098.
- 1-Acyl-sn-glycero-3-phosphoethanolamine (n-C18:1) + H2O => sn-Glycero-3-phosphoethanolamine + H+ + octadecenoate (n-C18:1) in the cytosol. Lysophospholipase L1 (2-acylglycerophosphoethanolamine, n-C18:1), encoded by g.27473.CDS.1787.
- H2O + 1,2-dioctadec-11-enoyl-sn-glycerol 3-phosphate => 2-octadec-11-enoyl-sn-glycerol 3-phosphate + octadecenoate (n-C18:1) in the cytosol. Phospholipase A1 (phosphatidate, n-C18:1), encoded by g.27473.CDS.2098.
- 2-octadec-11-enoyl-sn-glycerol 3-phosphate + H2O => Glycerol 3-phosphate + 2 H+ + octadecenoate (n-C18:1) in the cytosol. Lysophospholipase L2 (2-acylglycerophosphotidate, n-C18:1), encoded by g.27473.CDS.1787.
- H2O + 1,2-dioctadec-11-enoyl-sn-glycerol 3-phosphate => 1-octadec-11-enoyl-sn-glycerol 3-phosphate + H+ + octadecenoate (n-C18:1) in the cytosol. Phospholipase A2 (phosphatidate, n-C18:1), encoded by g.27473.CDS.2098.
- 1-octadec-11-enoyl-sn-glycerol 3-phosphate + cis-octadec-11-enoyl-[acyl-carrier protein] (n-C18:1) => acyl carrier protein + 1,2-dioctadec-11-enoyl-sn-glycerol 3-phosphate in the cytosol. 1-octadec-7-enoyl-sn-glycerol 3-phosphate O-acyltransferase (n-C18:1) (EC 2.3.1.51), encoded by g.27473.CDS.1455.
- 1-octadec-11-enoyl-sn-glycerol 3-phosphate + H2O => Glycerol 3-phosphate + H+ + octadecenoate (n-C18:1) in the cytosol. Lysophospholipase L1 (2-acylglycerophosphotidate, n-C18:1), encoded by g.27473.CDS.1787.
- sn-Glycero-3-phosphocholine + H2O => Choline + Glycerol 3-phosphate + H+ in the cytosol. Glycerophosphodiester Phosphodiesterase (Glycerophosphocholine) (EC 3.1.4.2, 3.1.4.46), encoded by g.27473.CDS.287 or g.27473.CDS.2094 or g.27473.CDS.1849.
- 1,2-Dianteisoheptadecanoyl-sn-glycerol + ATP => ADP + H+ + 1,2-dianteisoheptadecanoyl-sn-glycerol 3-phosphate (14-methyl-hexadecanoyl, anteiso-C17) in the cytosol. anteisoheptadecanoyl-Diacylglycerol kinase, encoded by g.27473.CDS.2602.
- 1,2-Dianteisopentadecanoyl-sn-glycerol + ATP => ADP + H+ + 1,2-dianteisopentadecanoyl-sn-glycerol 3-phosphate (12-methyl-tetradecanoyl, anteiso-C15) in the cytosol. anteisopentadecanoyl-Diacylglycerol kinase, encoded by g.27473.CDS.2602.
- 1,2-Diisoheptadecanoyl-sn-glycerol + ATP => ADP + H+ + 1,2-diisoheptadecanoyl-sn-glycerol 3-phosphate (15-methyl-hexadecanoyl, iso-C17) in the cytosol. isoheptadecanoyl-Diacylglycerol kinase, encoded by g.27473.CDS.2602.
- 1,2-Diisohexadecanoyl-sn-glycerol + ATP => ADP + H+ + 1,2-diisohexadecanoyl-sn-glycerol 3-phosphate (14-methyl-pentadecanoyl, iso-C16) in the cytosol. isohexadecanoyl-Diacylglycerol kinase, encoded by g.27473.CDS.2602.
- 1,2-Diisopentadecanoyl-sn-glycerol + ATP => ADP + H+ + 1,2-diisopentadecanoyl-sn-glycerol 3-phosphate (13-methyl-tetradecanoyl, iso-C15) in the cytosol. isopentadecanoyl-Diacylglycerol kinase, encoded by g.27473.CDS.2602.
- 1,2-Diisotetradecanoyl-sn-glycerol + ATP => ADP + H+ + 1,2-diisotetradecanoyl-sn-glycerol 3-phosphate (12-methyl-tridecanoyl, iso-C14) in the cytosol. isotetradecanoyl-Diacylglycerol kinase, encoded by g.27473.CDS.2602.
- 2-Acyl-sn-glycero-3-phosphoethanolamine (n-C18:0) + H2O => sn-Glycero-3-phosphoethanolamine + H+ + octadecanoate (n-C18:0) in the cytosol. Lysophospholipase L2 (2-acylglycerophosphoethanolamine, n-C18:0) (EC 3.1.1.5), encoded by g.27473.CDS.1787.
- H2O + Phosphatidylglycerol (didodecanoyl, n-C12:0) => 2-Acyl-sn-glycero-3-phosphoglycerol (n-C12:0) + laurate + H+ in the cytosol. Phospholipase A1 (phosphatidylglycerol, n-C12:0), encoded by g.27473.CDS.2098.
- 2-Acyl-sn-glycero-3-phosphoglycerol (n-C12:0) + H2O => laurate + Glycerophosphoglycerol + H+ in the cytosol. Lysophospholipase L2 (2-acylglycerophosphoglycerol, n-C12:0), encoded by g.27473.CDS.1787.
- H2O + Phosphatidylglycerol (ditetradecanoyl, n-C14:0) => 2-Acyl-sn-glycero-3-phosphoglycerol (n-C14:0) + H+ + tetradecanoate (n-C14:0) in the cytosol. Phospholipase A1 (phosphatidylglycerol, n-C14:0), encoded by g.27473.CDS.2098.
- 2-Acyl-sn-glycero-3-phosphoglycerol (n-C14:0) + H2O => Glycerophosphoglycerol + H+ + tetradecanoate (n-C14:0) in the cytosol. Lysophospholipase L2 (2-acylglycerophosphoglycerol, n-C14:0), encoded by g.27473.CDS.1787.
- H2O + Phosphatidylglycerol (ditetradec-7-enoyl, n-C14:1) => 2-Acyl-sn-glycero-3-phosphoglycerol (n-C14:1) + H+ + tetradecenoate (n-C14:1) in the cytosol. Phospholipase A1 (phosphatidylglycerol, n-C14:1), encoded by g.27473.CDS.2098.
- 2-Acyl-sn-glycero-3-phosphoglycerol (n-C14:1) + H2O => Glycerophosphoglycerol + H+ + tetradecenoate (n-C14:1) in the cytosol. Lysophospholipase L2 (2-acylglycerophosphoglycerol, n-C14:1), encoded by g.27473.CDS.1787.
- H2O + Phosphatidylglycerol (dihexadecanoyl, n-C16:0) => 2-Acyl-sn-glycero-3-phosphoglycerol (n-C16:0) + H+ + Hexadecanoate (n-C16:0) in the cytosol. Phospholipase A1 (phosphatidylglycerol, n-C16:0), encoded by g.27473.CDS.2098.
- 2-Acyl-sn-glycero-3-phosphoglycerol (n-C16:0) + H2O => Glycerophosphoglycerol + H+ + Hexadecanoate (n-C16:0) in the cytosol. Lysophospholipase L2 (2-acylglycerophosphoglycerol, n-C16:0), encoded by g.27473.CDS.1787.
- H2O + Phosphatidylglycerol (dihexadec-9-enoyl, n-C16:1) => 2-Acyl-sn-glycero-3-phosphoglycerol (n-C16:1) + H+ + Hexadecenoate (n-C16:1) in the cytosol. Phospholipase A1 (phosphatidylglycerol, n-C16:1), encoded by g.27473.CDS.2098.
- 2-Acyl-sn-glycero-3-phosphoglycerol (n-C16:1) + H2O => Glycerophosphoglycerol + H+ + Hexadecenoate (n-C16:1) in the cytosol. Lysophospholipase L2 (2-acylglycerophosphoglycerol, n-C16:1), encoded by g.27473.CDS.1787.
- H2O + Phosphatidylglycerol (dioctadec-11-enoyl, n-C18:1) => 2-Acyl-sn-glycero-3-phosphoglycerol (n-C18:1) + H+ + octadecenoate (n-C18:1) in the cytosol. Phospholipase A1 (phosphatidylglycerol, n-C18:1), encoded by g.27473.CDS.2098.
- 2-Acyl-sn-glycero-3-phosphoglycerol (n-C18:1) + H2O => Glycerophosphoglycerol + H+ + octadecenoate (n-C18:1) in the cytosol. Lysophospholipase L2 (2-acylglycerophosphoglycerol, n-C18:1), encoded by g.27473.CDS.1787.
- H2O + Phosphatidylglycerol (didodecanoyl, n-C12:0) => 1-Acyl-sn-glycero-3-phosphoglycerol (n-C12:0) + laurate + H+ in the cytosol. Phospholipase A2 (phosphatidylglycerol, n-C12:0), encoded by g.27473.CDS.2098.
- 1-Acyl-sn-glycero-3-phosphoglycerol (n-C12:0) + H2O => laurate + Glycerophosphoglycerol + H+ in the cytosol. Lysophospholipase L1 (2-acylglycerophosphoglycerol, n-C12:0), encoded by g.27473.CDS.1787.
- H2O + Phosphatidylglycerol (ditetradecanoyl, n-C14:0) => 1-Acyl-sn-glycero-3-phosphoglycerol (n-C14:0) + H+ + tetradecanoate (n-C14:0) in the cytosol. Phospholipase A2 (phosphatidylglycerol, n-C14:0), encoded by g.27473.CDS.2098.
- 1-Acyl-sn-glycero-3-phosphoglycerol (n-C14:0) + H2O => Glycerophosphoglycerol + H+ + tetradecanoate (n-C14:0) in the cytosol. Lysophospholipase L1 (2-acylglycerophosphoglycerol, n-C14:0), encoded by g.27473.CDS.1787.
- H2O + Phosphatidylglycerol (ditetradec-7-enoyl, n-C14:1) => 1-Acyl-sn-glycero-3-phosphoglycerol (n-C14:1) + H+ + tetradecenoate (n-C14:1) in the cytosol. Phospholipase A2 (phosphatidylglycerol, n-C14:1), encoded by g.27473.CDS.2098.
- 1-Acyl-sn-glycero-3-phosphoglycerol (n-C14:1) + H2O => Glycerophosphoglycerol + H+ + tetradecenoate (n-C14:1) in the cytosol. Lysophospholipase L1 (2-acylglycerophosphoglycerol, n-C14:1), encoded by g.27473.CDS.1787.
- H2O + Phosphatidylglycerol (dihexadecanoyl, n-C16:0) => 1-Acyl-sn-glycero-3-phosphoglycerol (n-C16:0) + H+ + Hexadecanoate (n-C16:0) in the cytosol. Phospholipase A2 (phosphatidylglycerol, n-C16:0), encoded by g.27473.CDS.2098.
- 1-Acyl-sn-glycero-3-phosphoglycerol (n-C16:0) + H2O => Glycerophosphoglycerol + H+ + Hexadecanoate (n-C16:0) in the cytosol. Lysophospholipase L1 (2-acylglycerophosphoglycerol, n-C16:0), encoded by g.27473.CDS.1787.
- H2O + Phosphatidylglycerol (dihexadec-9-enoyl, n-C16:1) => 1-Acyl-sn-glycero-3-phosphoglycerol (n-C16:1) + H+ + Hexadecenoate (n-C16:1) in the cytosol. Phospholipase A2 (phosphatidylglycerol, n-C16:1), encoded by g.27473.CDS.2098.
- 1-Acyl-sn-glycero-3-phosphoglycerol (n-C16:1) + H2O => Glycerophosphoglycerol + H+ + Hexadecenoate (n-C16:1) in the cytosol. Lysophospholipase L1 (2-acylglycerophosphoglycerol, n-C16:1), encoded by g.27473.CDS.1787.
- H2O + Phosphatidylglycerol (dioctadec-11-enoyl, n-C18:1) => 1-Acyl-sn-glycero-3-phosphoglycerol (n-C18:1) + H+ + octadecenoate (n-C18:1) in the cytosol. Phospholipase A2 (phosphatidylglycerol, n-C18:1), encoded by g.27473.CDS.2098.
- 1-Acyl-sn-glycero-3-phosphoglycerol (n-C18:1) + H2O => Glycerophosphoglycerol + H+ + octadecenoate (n-C18:1) in the cytosol. Lysophospholipase L1 (2-acylglycerophosphoglycerol, n-C18:1), encoded by g.27473.CDS.1787.